964.22 (emmamglass/ProbioticsAndWomensHealth): Glutathione metabolism
Organism: Herbaspirillum seropedicae
11 reactions and 18 genes.
The model file names no subsystems; reactions are grouped by the subsystem or pathway that their identifiers have in BiGG, VMH, KEGG or MetaCyc, so a group may be only a fragment of its pathway.
Identifiers like hse:Hsero_2515 are KEGG genes, often of other species, which seem to stand in for this genome's matching genes.

1. Isocitrate Dehydrogenase (Nadp+), EC 1.1.1.42
   NADP + Isocitrate → NADPH + CO2 + 2-Oxoglutarate  (cytosol)
   Genes: hse:Hsero_2515 or hse:Hsero_1396

2. S-adenosylmethioninamine:cadaverine 3-aminopropyltransferase, EC 2.5.1.16
   Cadaverine + S-Adenosylmethioninamine ⇌ Aminopropylcadaverine + H+ + 5-Methylthioadenosine  (cytosol)
   Genes: jlv:G3257_02985 or buo:BRPE64_DCDS04380

3. (5-Glutamyl)-peptide:amino-acid 5-glutamyltransferase, EC 2.3.2.2
   R-S-Glutathione + H2O ⇌ R-S-Cysteinylglycine + L-Glutamate  (cytosol)
   Genes: hse:Hsero_1089 or xcc:XCC0291

4. Gamma-Glutamylcysteine Synthetase, EC 6.3.2.2
   ATP + L-Glutamate + L-Cysteine → gamma-Glutamylcysteine + ADP + Phosphate + H+  (cytosol)
   Genes: hcv:FTV88_0636 or fre:Franean1_2292 or mmae:MMARE11_48300 or plut:EI981_13110 or hse:Hsero_1452 or hse:Hsero_0086 or hsz:ACP92_04345

5. Glutathione Synthase, EC 6.3.2.3
   ATP + Glycine + gamma-Glutamylcysteine → ADP + Phosphate + GSH + H+  (cytosol)
   Genes: hse:Hsero_0087

6. Glutathione:L-Amino-Acid 5-Glutamyltransferase, EC 2.3.2.2
   L-Amino acid + GSH ⇌ (5-L-Glutamyl)-L-amino acid + Cys-Gly  (cytosol)
   Genes: hse:Hsero_1089 or xcc:XCC0291

7. L-cysteinylglycine dipeptidase, EC 3.4.11.1, 3.4.11.2, 3.4.11.23
   Cys-Gly + H2O ⇌ Glycine + L-Cysteine  (cytosol)
   Genes: hse:Hsero_3550 or hse:Hsero_3109

8. Cytosol Aminopeptidase, EC 3.4.11.1, 3.4.11.2, 3.4.11.23
   R-S-Cysteinylglycine + H2O ⇌ R-S-Alanine + Glycine  (cytosol)
   Genes: hse:Hsero_3550 or hse:Hsero_3109

9. Glutathione Gamma-Glutamylaminopeptidase, EC 2.3.2.2, 3.4.19.13
   H2O + GSH ⇌ L-Glutamate + Cys-Gly  (cytosol)
   Genes: hse:Hsero_1089 or xcc:XCC0291

10. GLUTATHIONE PEROXIDASE 6, EC 1.11.1.9
   H2O2 + 2 GSH → 2 H2O + Oxidized glutathione  (cytosol)
   Genes: hse:Hsero_3805

11. Glutathione Reductase (Nadph), EC 1.6.4.2, 1.8.1.7
   NADPH + H+ + Oxidized glutathione ⇌ NADP + 2 GSH  (cytosol)
   Genes: hse:Hsero_3311

Genes: hse:Hsero_2515, hse:Hsero_1396, hcv:FTV88_0636, fre:Franean1_2292, mmae:MMARE11_48300, plut:EI981_13110, hse:Hsero_1452, hse:Hsero_0086, hsz:ACP92_04345, jlv:G3257_02985, buo:BRPE64_DCDS04380, hse:Hsero_3550, hse:Hsero_3109, hse:Hsero_1089, xcc:XCC0291, hse:Hsero_0087, hse:Hsero_3805, hse:Hsero_3311